CoA synthesis in Escherichia coli ATCC 25922
Subsystem of AGORA2 Escherichia coli ATCC 25922, a genome-scale metabolic model of Escherichia coli ATCC 25922, version 2.01. It holds 13 reactions and 11 genes.

- ATP + pantetheine <-> ADP + proton + Pantetheine 4-phosphate in the cytosol. ATP:Pantothenate 4-Phosphotransferase (EC 2.7.1.33), encoded by 1322345.3.1340_7.peg.
- ATP + proton + Pantetheine 4-phosphate -> Dephospho-CoA + Diphosphate in the cytosol. Phosphopantetheine Adenylyltransferase (Ec 2.7.7.3), encoded by 1322345.3.221_15.peg.
- ATP + Dephospho-CoA -> ADP + Coenzyme A + proton in the cytosol. Dephospho Coenzyme A Kinase (EC 2.7.1.24), encoded by 1322345.3.841_12.peg.
- 2-Dehydropantoate <-> 3-methyl-2-oxobutanoate + formaldehyde in the cytosol. 2 dehydropantoate formaldehyde lyase 3 methyl 2 oxobutanoate forming, encoded by DR76_RS10605.
- 3-methyl-2-oxobutanoate + Water + 5,10-Methylenetetrahydrofolate -> 2-Dehydropantoate + 5,6,7,8-Tetrahydrofolate in the cytosol. 3-methyl-2-oxobutanoate hydroxymethyltransferase (EC 2.1.2.11), encoded by 1322345.3.804.peg.
- 2-Dehydropantoate + proton + Nicotinamide adenine dinucleotide phosphate - reduced -> Nicotinamide adenine dinucleotide phosphate + (R)-Pantoate in the cytosol. 2-dehydropantoate 2-reductase (EC 1.1.1.169), encoded by 1322345.3.898.peg.
- beta-alanine + ATP + (R)-Pantoate -> AMP + proton + (R)-Pantothenate + Diphosphate in the cytosol. pantothenate synthase (EC 6.3.2.1), encoded by 1322345.3.805.peg.
- ATP + (R)-Pantothenate -> D-4-Phosphopantothenate + ADP + proton in the cytosol. Pantothenate Kinase (EC 2.7.1.33), encoded by 1322345.3.1340_7.peg.
- D-4-Phosphopantothenate + ATP + L-cysteine -> N-((R)-4-Phosphopantothenoyl)-L-cysteine + AMP + proton + Diphosphate in the cytosol. Phosphopantothenate-Cysteine Ligase (EC 6.3.2.-, 6.3.2.5), encoded by DR76_RS04430.
- N-((R)-4-Phosphopantothenoyl)-L-cysteine + proton -> Carbon dioxide + Pantetheine 4-phosphate in the cytosol. Phosphopantothenoylcysteine Decarboxylase (EC 4.1.1.36), encoded by 1322345.3.216.peg.
- D-4-Phosphopantothenate + CTP + L-cysteine -> N-((R)-4-Phosphopantothenoyl)-L-cysteine + CMP + proton + Diphosphate in the cytosol. (R)-4-Phosphopantothenate:L-Cysteine Ligase Ec:6.3.2.5, encoded by 1322345.3.216.peg.
- apoprotein + Coenzyme A -> acyl carrier protein + proton + adenosine 3,5-bismonophosphate(4-) in the cytosol. acyl-carrier protein synthase (EC 2.7.8.7), encoded by DR76_RS02310.
- acyl carrier protein + Water -> apoprotein + proton + Pantetheine 4-phosphate in the cytosol. [acyl-carrier-protein] phosphodiesterase (EC 3.1.4.14), encoded by DR76_RS23855.